Rhodosporidium toruloides-GEM_v1.3.0 (ranaabarghout/kinGEMs): Nucleotide Salvage Pathway
Organism: Rhodotorula toruloides NP11
4 reactions and 1 gene.
The model file names no subsystems; reactions are grouped by the subsystem or pathway that their identifiers have in BiGG, VMH, KEGG or MetaCyc, so a group may be only a fragment of its pathway.

reaction | equation | compartment | EC | gene rule | PMID
ribonucleoside-triphosphate reductase (ATP) | ATP + TRX1 => dATP + H2O + TRX1 disulphide | cytoplasm | - | RHTO_03771 | -
ribonucleoside-triphosphate reductase (CTP) | CTP + TRX1 => dCTP + H2O + TRX1 disulphide | cytoplasm | - | RHTO_03771 | -
ribonucleoside-triphosphate reductase (GTP) | GTP + TRX1 => dGTP + H2O + TRX1 disulphide | cytoplasm | - | RHTO_03771 | -
ribonucleoside-triphosphate reductase (UTP) | UTP + TRX1 => dUTP + H2O + TRX1 disulphide | cytoplasm | - | RHTO_03771 | -